One subsystem of Lactobacillus reuteri strain 482_46 (Tjmoutinho/Lactobacillus), a genome-scale metabolic model of Limosilactobacillus reuteri: 3 reactions and 4 genes.
The model file names no subsystems; reactions are grouped by the subsystem or pathway that their identifiers have in BiGG, VMH, KEGG or MetaCyc, so a group may be only a fragment of its pathway.

- NAD + 4-Hydroxy-5-phenyltetrahydro-1,3-oxazin-2-one ⇌ NADH + H+ + 5-Phenyl-1,3-oxazinane-2,4-dione in the cytosol. 4-hydroxy-5-phenyltetrahydro-1,3-oxazin-2-one:NAD+ oxidoreductase (EC 1.1.1.1), encoded by 1598_._175_._peg_._1732 or 1598_._175_._peg_._2126 or 1598_._175_._peg_._359 or 1598_._175_._peg_._470.
- NADH + H+ + Aldophosphamide ⇌ NAD + Alcophosphamide in the cytosol. alcophosphamide:NAD+ oxidoreductase (EC 1.1.1.1), encoded by 1598_._175_._peg_._1732 or 1598_._175_._peg_._2126 or 1598_._175_._peg_._359 or 1598_._175_._peg_._470.
- NAD + 2-Phenyl-1,3-propanediol monocarbamate ⇌ NADH + H+ + 3-Carbamoyl-2-phenylpropionaldehyde in the cytosol. 2-phenyl-1,3-propanediol monocarbamate:NAD+ oxidoreductase (EC 1.1.1.1), encoded by 1598_._175_._peg_._1732 or 1598_._175_._peg_._2126 or 1598_._175_._peg_._359 or 1598_._175_._peg_._470.

Genes: 1598_._175_._peg_._1732, 1598_._175_._peg_._2126, 1598_._175_._peg_._359, 1598_._175_._peg_._470

Subsystem: Drug metabolism - cytochrome P450